One subsystem of filtered-Reactions.tbl (DriesClose/Validation-PaRMMoSaHN), a genome-scale metabolic model of an organism or community that the file does not name: 8 reactions and 3 genes.

1. Acetamide amidohydrolase, EC 3.5.1.4
   H2O + Acetamide → NH3 + Acetate  (cytosol)
   Genes: OCPOBL_16805
   KEGG R00321; MetaNetX MNXR95815

2. L-Arginine:oxygen 2-oxidoreductase (decarboxylating), EC 1.13.12.1
   O2 + L-Arginine → CO2 + H2O + 4-Guanidinobutanamide  (cytosol)
   Genes: OCPOBL_11145 or OCPOBL_11150
   KEGG R00559; MetaNetX MNXR106583

3. 4-Guanidinobutanamide amidohydrolase, EC 3.5.1.4
   H2O + 4-Guanidinobutanamide → NH3 + 4-Guanidinobutanoate  (cytosol)
   Genes: OCPOBL_16805
   KEGG R03180; MetaNetX MNXR95812

4. 2-phenylacetamide amidohydrolase, EC 3.5.1.4
   H+ + H2O + 2-Phenylacetamide → NH3 + PACT  (cytosol)
   Genes: OCPOBL_16805
   KEGG R02540; MetaNetX MNXR95813

5. Indole-3-acetamide amidohydrolase, EC 3.5.1.4
   H2O + Indole-3-acetamide → NH3 + Indoleacetate  (cytosol)
   Genes: OCPOBL_16805
   KEGG R03096; MetaNetX MNXR95814

6. AMID5, EC 3.5.1.4
   H2O + Acrylamide → NH3 + Acrylate  (cytosol)
   Genes: OCPOBL_16805
   KEGG R05551; MetaNetX MNXR95816

7. Acylamide aminohydrolase, EC 3.5.1.4
   H2O + Benzamide → NH3 + Benzoate  (cytosol)
   Genes: OCPOBL_16805
   KEGG R05590; MetaNetX MNXR109702

8. Monocarboxylic acid amide amidohydrolase, EC 3.5.1.4
   H2O + Monocarboxylic acid amide → NH3 + Carboxylic acid  (cytosol)
   Genes: OCPOBL_16805
   KEGG R03909; MetaNetX MNXR108518

Genes: OCPOBL_16805, OCPOBL_11145, OCPOBL_11150

Subsystem: L-arginine degradation X (arginine monooxygenase pathway)